One subsystem of 4_Group3_ENRICHMENT (AuReMe/MeneVal), a genome-scale metabolic model of an organism or community that the file does not name: 3 reactions and 6 genes.
The model file names no subsystems; reactions are grouped by the subsystem or pathway that their identifiers have in BiGG, VMH, KEGG or MetaCyc, so a group may be only a fragment of its pathway.

1. Acetyl-coenzyme A synthetase
   ATP + CoA + acetate -> acetyl-CoA + AMP + diphosphate  (cytosol)
   Genes: c5064

2. Phosphate acetyltransferase
   phosphate + acetyl-CoA <-> CoA + acetyl phosphate  (cytosol)
   Genes: (c2983) or (c2840) or (c2988)

3. Acetate kinase
   acetate + ATP <-> acetyl phosphate + ADP  (cytosol)
   Genes: (c4530) or (c2838)

Subsystem: superpathway of acetate utilization and formation